One subsystem of KBase model GCF_000092865.1, a genome-scale metabolic model of Cellulomonas flavigena DSM 20109: 47 reactions and 40 genes.
The model file names no subsystems; reactions are grouped by the subsystem or pathway that their identifiers have in BiGG, VMH, KEGG or MetaCyc, so a group may be only a fragment of its pathway.

- ATP + CMP + H+ <-> ADP + CDP in the cytosol. ATP:CMP phosphotransferase (EC 2.7.4.14, 2.7.4.25), encoded by CFLA_RS09755.
- CDP + trdrd -> H2O + dCDP + trdox in the cytosol. 2'-Deoxycytidine diphosphate:oxidized-thioredoxin 2'-oxidoreductase (EC 1.17.4.1), encoded by CFLA_RS02250 and CFLA_RS00700 and CFLA_RS02265 and CFLA_RS02255.
- ATP + dCDP <-> ADP + dCTP in the cytosol. ATP:dCDP phosphotransferase (EC 2.7.4.6), encoded by CFLA_RS07380.
- H2O + H+ + dCTP -> NH3 + dUTP in the cytosol. dCTP aminohydrolase (EC 3.5.4.13), encoded by CFLA_RS00735.
- ATP + dUDP <-> ADP + dUTP in the cytosol. ATP:dUDP phosphotransferase (EC 2.7.4.6), encoded by CFLA_RS07380.
- H2O + dUTP -> PPi + 2 H+ + dUMP in the cytosol. dUTP nucleotidohydrolase (EC 3.6.1.19, 3.6.1.23), encoded by CFLA_RS08605.
- ATP + Deoxyuridine <-> ADP + H+ + dUMP in the cytosol. ATP:deoxyuridine 5'-phosphotransferase (EC 2.7.1.21), encoded by CFLA_RS08575.
- H2O + dUMP -> Phosphate + Deoxyuridine in the cytosol. 2'-Deoxyuridine 5'-monophosphate phosphohydrolase (EC 3.1.3.5), encoded by CFLA_RS08230.
- Phosphate + Deoxyuridine <-> Uracil + deoxyribose-1-phosphate in the cytosol. deoxyuridine:orthophosphate 2-deoxy-D-ribosyltransferase (EC 2.4.2.1, 2.4.2.23, 2.4.2.3), encoded by CFLA_RS05190.
- Uracil + ribose-5-phosphate -> H2O + Pseudouridine 5'-phosphate in the cytosol. uracil hydro-lyase (adding D-ribose 5-phosphate;pseudouridine-5'-phosphate-forming) (EC 3.2.-.-, 4.2.1.70), encoded by (CFLA_RS07645 and CFLA_RS13230) or (CFLA_RS09765 and CFLA_RS08095).
- Uracil + PRPP -> PPi + H+ + UMP in the cytosol. UMP:diphosphate phospho-alpha-D-ribosyltransferase (EC 2.4.2.9), encoded by CFLA_RS02420 and CFLA_RS09320.
- H2O + UMP -> Phosphate + Uridine in the cytosol. Uridine 5'-monophosphate phosphohydrolase (EC 3.1.3.5), encoded by CFLA_RS08230.
- GTP + Uridine <-> GDP + H+ + UMP in the cytosol. GTP:uridine 5'-phosphotransferase (EC 2.7.1.48), encoded by CFLA_RS12820 and CFLA_RS07125 and CFLA_RS02175.
- ATP + Uridine <-> ADP + H+ + UMP in the cytosol. ATP:uridine 5'-phosphotransferase (EC 2.7.1.48), encoded by CFLA_RS12820 and CFLA_RS07125 and CFLA_RS02175.
- ITP + Uridine <-> H+ + IDP + UMP in the cytosol. ITP:uridine 5'-phosphotransferase (EC 2.7.1.48), encoded by CFLA_RS12820 and CFLA_RS02175 and CFLA_RS07125.
- ITP + Cytidine <-> CMP + H+ + IDP in the cytosol. ITP:cytidine 5'-phosphotransferase (EC 2.7.1.48), encoded by CFLA_RS09755.
- H2O + H+ + Cytidine <-> NH3 + Uridine in the cytosol. Cytidine aminohydrolase (EC 3.5.4.5), encoded by CFLA_RS05155.
- Phosphate + Thymidine <-> Thymine + deoxyribose-1-phosphate in the cytosol. thymidine:phosphate deoxy-alpha-D-ribosyltransferase (EC 2.4.2.2, 2.4.2.4), encoded by CFLA_RS05160.
- 5-10-Methylenetetrahydrofolate + dUMP -> dTMP + Dihydrofolate in the cytosol. 5,10-Methylenetetrahydrofolate:dUMP C-methyltransferase (EC 2.1.1.45), encoded by CFLA_RS07710.
- H2O + dTMP -> Phosphate + Thymidine in the cytosol. Thymidylate 5'-phosphohydrolase (EC 3.1.3.35, 3.1.3.5), encoded by CFLA_RS08230.
- ATP + Thymidine <-> ADP + H+ + dTMP in the cytosol. ATP:thymidine 5'-phosphotransferase (EC 2.7.1.21), encoded by CFLA_RS08575.
- ATP + H+ + dTMP <-> ADP + dTDP in the cytosol. ATP:dTMP phosphotransferase (EC 2.7.4.12, 2.7.4.13, 2.7.4.9), encoded by CFLA_RS02905.
- ATP + dTDP <-> ADP + TTP in the cytosol. ATP:dTDP phosphotransferase (EC 2.7.4.6), encoded by CFLA_RS07380.
- ATP + H+ + dCMP <-> ADP + dCDP in the cytosol. ATP:dCMP phosphotransferase (EC 2.7.4.14, 2.7.4.25), encoded by CFLA_RS09755.
- NADPH + H+ + trdox <-> NADP + trdrd in the cytosol. NADPH:oxidized-thioredoxin oxidoreductase (EC 1.6.4.5, 1.8.1.9), encoded by CFLA_RS15265 and CFLA_RS18685 and CFLA_RS15270 and CFLA_RS18690 and CFLA_RS18360.
- CTP + trdrd -> H2O + dCTP + trdox in the cytosol. 2'-Deoxyuridine 5'-triphosphate:oxydized-thioredoxin 2'-oxidoreductase (EC 1.17.4.2), encoded by CFLA_RS13995.
- UTP + trdrd -> H2O + dUTP + trdox in the cytosol. 2'-Deoxyuridine 5'-triphosphate:oxydized-thioredoxin 2'-oxidoreductase (EC 1.17.4.2), encoded by CFLA_RS13995.
- UDP + trdrd -> H2O + dUDP + trdox in the cytosol. 2'-Deoxyuridine 5'-diphosphate:oxidized-thioredoxin 2'-oxidoreductase (EC 1.17.4.1), encoded by CFLA_RS00700 and CFLA_RS02265 and CFLA_RS02250 and CFLA_RS02255.
- ATP + CDP <-> ADP + CTP in the cytosol. ATP:CDP phosphotransferase (EC 2.7.4.6), encoded by CFLA_RS07380.
- ATP + NH3 + UTP <-> ADP + Phosphate + CTP + 2 H+ in the cytosol. UTP:ammonia ligase(ADP-forming) (EC 6.3.4.2), encoded by CFLA_RS08410.
- H2O + CTP + H+ -> NH3 + UTP in the cytosol. CTP aminohydrolase (EC 3.5.4.13), encoded by CFLA_RS00735.
- H2O + ATP + L-Glutamine + UTP -> ADP + Phosphate + L-Glutamate + CTP + 2 H+ in the cytosol. UTP:L-glutamine amido-ligase (ADP-forming) (EC 6.3.4.2), encoded by CFLA_RS08410.
- UTP + Cytidine <-> UDP + CMP + H+ in the cytosol. UTP:cytidine 5'-phosphotransferase (EC 2.7.1.48), encoded by CFLA_RS12820 and CFLA_RS07125 and CFLA_RS02175.
- ATP + UDP <-> ADP + UTP in the cytosol. ATP:UDP phosphotransferase (EC 2.7.4.6), encoded by CFLA_RS07380.
- H2O + dCMP -> Phosphate + Deoxycytidine in the cytosol. 2'-Deoxycytidine 5'-monophosphate phosphohydrolase (EC 3.1.3.-, 3.1.3.5), encoded by CFLA_RS08230.
- H2O + H+ + Deoxycytidine -> NH3 + Deoxyuridine in the cytosol. Deoxycytidine aminohydrolase (EC 3.5.4.14, 3.5.4.5), encoded by CFLA_RS05155.
- PRPP + Orotate -> PPi + H+ + Orotidylic acid in the cytosol. Orotidine-5'-phosphate:diphosphate phospho-alpha-D-ribosyl-transferase (EC 2.4.2.10), encoded by CFLA_RS15045.
- H+ + Orotidylic acid -> CO2 + UMP in the cytosol. orotidine-5'-phosphate carboxy-lyase (UMP-forming) (EC 4.1.1.23), encoded by CFLA_RS09350.
- H2O + S-Dihydroorotate <-> H+ + N-Carbamoyl-L-aspartate in the cytosol. (S)-Dihydroorotate amidohydrolase (EC 3.5.2.3), encoded by CFLA_RS09330.
- H2O + CMP -> Phosphate + Cytidine in the cytosol. Cytidine-5'-monophosphate phosphohydrolase (EC 3.1.3.5, 3.1.3.91), encoded by CFLA_RS08230.
- GTP + Cytidine <-> GDP + CMP + H+ in the cytosol. GTP:cytidine 5'-phosphotransferase (EC 2.7.1.-, 2.7.1.48), encoded by CFLA_RS12820 and CFLA_RS07125 and CFLA_RS02175.
- ATP + Cytidine <-> ADP + CMP + H+ in the cytosol. ATP:cytidine 5'-phosphotransferase (EC 2.7.1.-, 2.7.1.213, 2.7.1.48), encoded by CFLA_RS12820 and CFLA_RS07125 and CFLA_RS02175.
- H2O + UppppU -> UTP + H+ + UMP in the cytosol. P1,P4-bis(5'-uridyl)-tetraphosphate uridylohydrolase (EC 3.6.1.17), encoded by CFLA_RS01655 and CFLA_RS16880.
- H2O + 2 ATP + L-Glutamine + H2CO3 -> 2 ADP + Phosphate + L-Glutamate + 2 H+ + Carbamoylphosphate in the cytosol. hydrogen-carbonate:L-glutamine amido-ligase (ADP-forming, carbamate-phosphorylating) (EC 6.3.5.5), encoded by CFLA_RS09345 and CFLA_RS09340.
- L-Aspartate + Carbamoylphosphate -> Phosphate + H+ + N-Carbamoyl-L-aspartate in the cytosol. Carbamoyl-phosphate:L-aspartate carbamoyltransferase (EC 2.1.3.2), encoded by CFLA_RS09325.
- H2O + Hydrouracil -> H+ + 3-Ureidopropanoate in the cytosol. 5,6-Dihydrouracil amidohydrolase (EC 3.5.2.2), encoded by CFLA_RS07230.
- H2O + Dihydrothymine -> H+ + 3-Ureidoisobutyrate in the cytosol. 5,6-Dihydrothymine amidohydrolase (EC 3.5.2.2), encoded by CFLA_RS07230.

Genes: CFLA_RS09755, CFLA_RS07380, CFLA_RS08230, CFLA_RS13995, CFLA_RS09350, CFLA_RS15045, CFLA_RS09330, CFLA_RS12820, CFLA_RS07125, CFLA_RS02175, CFLA_RS05160, CFLA_RS08575, CFLA_RS07645, CFLA_RS13230, CFLA_RS09765, CFLA_RS08095, CFLA_RS02420, CFLA_RS09320, CFLA_RS08410, CFLA_RS09325, CFLA_RS01655, CFLA_RS16880, CFLA_RS00735, CFLA_RS09345, CFLA_RS09340, CFLA_RS05155, CFLA_RS07230, CFLA_RS02250, CFLA_RS00700, CFLA_RS02265, CFLA_RS02255, CFLA_RS05190, CFLA_RS08605, CFLA_RS02905, CFLA_RS15265, CFLA_RS18685, CFLA_RS15270, CFLA_RS18690, CFLA_RS18360, CFLA_RS07710

Subsystem: Pyrimidine metabolism